A KEGG organism pathway
Organism: Shewanella sp. MR-7 (Prokaryotes > Bacteria > other Gammaproteobacteria > Shewanella)
Derived from the reference map by orthology, which does not show that the pathway is active here.
Only part of this genome's gene assignments is listed here.

Reaction sequence 1
Step 1: D-Ribulose 5-phosphate <=> D-Arabinose 5-phosphate. D-Arabinose 5-phosphate <=> D-Ribulose 5-phosphate (R01530, EC 5.3.1.13). Catalysed by arabinose-5-phosphate isomerase: Shewmr7_3344.
Step 2: D-Arabinose 5-phosphate => 3-Deoxy-D-manno-octulosonate 8-phosphate. 3-Deoxy-D-manno-octulosonate 8-phosphate + Orthophosphate <=> Phosphoenolpyruvate + D-Arabinose 5-phosphate + H2O (R03254, EC 2.5.1.55). Catalysed by 2-dehydro-3-deoxyphosphooctonate aldolase (KDO 8-P synthase): Shewmr7_0803.
Step 3: 3-Deoxy-D-manno-octulosonate 8-phosphate => 3-Deoxy-D-manno-octulosonate. 3-Deoxy-D-manno-octulosonate 8-phosphate + H2O <=> 3-Deoxy-D-manno-octulosonate + Orthophosphate (R03350, EC 3.1.3.45). Catalysed by 3-deoxy-D-manno-octulosonate 8-phosphate phosphatase (KDO 8-P phosphatase): Shewmr7_3345.
Step 4: 3-Deoxy-D-manno-octulosonate => CMP-3-deoxy-D-manno-octulosonate. CTP + 3-Deoxy-D-manno-octulosonate <=> Diphosphate + CMP-3-deoxy-D-manno-octulosonate (R03351, EC 2.7.7.38). Catalysed by 3-deoxy-manno-octulosonate cytidylyltransferase (CMP-KDO synthetase): Shewmr7_2127.

Reaction sequence 2
Step 1: D-Glucose 1-phosphate => dTDP-glucose. dTTP + D-Glucose 1-phosphate <=> Diphosphate + dTDP-glucose (R02328, EC 2.7.7.24). Catalysed by glucose-1-phosphate thymidylyltransferase: Shewmr7_1403.
Step 2: dTDP-glucose => dTDP-4-oxo-6-deoxy-D-glucose. dTDP-glucose <=> dTDP-4-oxo-6-deoxy-D-glucose + H2O (R06513, EC 4.2.1.46). Catalysed by dTDP-glucose 4,6-dehydratase: Shewmr7_1399.
Step 3: dTDP-4-oxo-6-deoxy-D-glucose <=> dTDP-4-dehydro-beta-L-rhamnose (R06514, EC 5.1.3.13). Catalysed by dTDP-4-dehydrorhamnose 3,5-epimerase: Shewmr7_1404.
Step 4: dTDP-4-dehydro-beta-L-rhamnose => dTDP-L-rhamnose. dTDP-L-rhamnose + NADP+ <=> dTDP-4-dehydro-beta-L-rhamnose + NADPH + H+ (R02777, EC 1.1.1.133). Catalysed by dTDP-4-dehydrorhamnose reductase: Shewmr7_0424, Shewmr7_2685.

Reaction sequence 3 (genes listed for only part of it)
Step 1: Sedoheptulose 7-phosphate => D-glycero-beta-D-manno-Heptose 7-phosphate. Reaction R05645.
Step 2: D-glycero-beta-D-manno-Heptose 7-phosphate => D-glycero-beta-D-manno-Heptose 1,7-bisphosphate. ATP + D-glycero-beta-D-manno-Heptose 7-phosphate <=> ADP + D-glycero-beta-D-manno-Heptose 1,7-bisphosphate (R05646, EC 2.7.1.167). Catalysed by D-beta-D-heptose 7-phosphate kinase / D-beta-D-heptose 1-phosphate adenosyltransferase: Shewmr7_0886.
Step 3: D-glycero-beta-D-manno-Heptose 1,7-bisphosphate => D-glycero-beta-D-manno-Heptose 1-phosphate. D-glycero-beta-D-manno-Heptose 1,7-bisphosphate + H2O <=> D-glycero-beta-D-manno-Heptose 1-phosphate + Orthophosphate (R05647, EC 3.1.3.82). Catalysed by D-glycero-D-manno-heptose 1,7-bisphosphate phosphatase: Shewmr7_1589.
Step 4: D-glycero-beta-D-manno-Heptose 1-phosphate => ADP-D-glycero-beta-D-manno-heptose. ATP + D-glycero-beta-D-manno-Heptose 1-phosphate <=> Diphosphate + ADP-D-glycero-beta-D-manno-heptose (R05644, EC 2.7.7.70). Catalysed by D-beta-D-heptose 7-phosphate kinase / D-beta-D-heptose 1-phosphate adenosyltransferase: Shewmr7_0886.
Step 5: ADP-D-glycero-beta-D-manno-heptose => ADP-L-glycero-beta-D-manno-heptose. Reaction R05176.

Further reactions
UDP-N-acetyl-alpha-D-glucosamine => UDP-2-acetamido-2,6-dideoxy-beta-L-arabino-hexos-4-ulose. UDP-N-acetyl-alpha-D-glucosamine <=> UDP-2-acetamido-2,6-dideoxy-beta-L-arabino-hexos-4-ulose + H2O (R09697, EC 4.2.1.115). Catalysed by UDP-N-acetylglucosamine 4,6-dehydratase: Shewmr7_1385.
UDP-glucose => UDP-glucuronate. UDP-glucose + H2O + 2 NAD+ <=> UDP-glucuronate + 2 NADH + 2 H+ (R00286, EC 1.1.1.22). Catalysed by UDPglucose 6-dehydrogenase: Shewmr7_3978.
2,4-Bis(acetamido)-2,4,6-trideoxy-beta-L-altropyranose => Pseudaminic acid. 2,4-Bis(acetamido)-2,4,6-trideoxy-beta-L-altropyranose + Phosphoenolpyruvate + H2O <=> Pseudaminic acid + Orthophosphate (R09841, EC 2.5.1.97). Catalysed by pseudaminic acid synthase: Shewmr7_1391.
D-glycero-alpha-D-manno-Heptose 1,7-bisphosphate => D-glycero-alpha-D-manno-Heptose 1-phosphate. D-glycero-alpha-D-manno-Heptose 1,7-bisphosphate + H2O <=> D-glycero-alpha-D-manno-Heptose 1-phosphate + Orthophosphate (R09771, EC 3.1.3.83). Catalysed by D-glycero-D-manno-heptose 1,7-bisphosphate phosphatase: Shewmr7_1589.
D-Glucose 1-phosphate <=> UDP-glucose. UTP + D-Glucose 1-phosphate <=> Diphosphate + UDP-glucose (R00289, EC 2.7.7.9). Catalysed by UTP--glucose-1-phosphate uridylyltransferase: Shewmr7_2675.
N-Acetyl-alpha-D-glucosamine 1-phosphate => UDP-N-acetyl-alpha-D-glucosamine. UTP + N-Acetyl-alpha-D-glucosamine 1-phosphate <=> Diphosphate + UDP-N-acetyl-alpha-D-glucosamine (R00416, EC 2.7.7.23). Catalysed by bifunctional UDP-N-acetylglucosamine pyrophosphorylase / glucosamine-1-phosphate N-acetyltransferase: Shewmr7_4015.

Name of this pathway: O-Antigen nucleotide sugar biosynthesis - Shewanella sp. MR-7
KEGG pathway shm00541
Class: Metabolism > Glycan biosynthesis and metabolism

Modules complete in this genome
CMP-KDO biosynthesis, ribulose-5P => CMP-KDO (M00063)
dTDP-L-Rha biosynthesis, Glc-1P => dTDP-L-Rha (M00793)
